Lysosome - Polaribacter sp. ALD11
KEGG pathway poa04142
Organism: Polaribacter sp. ALD11 (Prokaryotes > Bacteria > Bacteroidota > Polaribacter)
Genes are placed on KEGG's reference pathway by orthology. The organism may not use every step.
Only part of this genome's gene assignments is listed here.
Class: Cellular Processes > Transport and catabolism

Genes:
  CW731_00470: exo-alpha-sialidase [K01186; EC 3.2.1.18]
  CW731_00295: alpha-L-fucosidase [K01206; EC 3.2.1.51]
  CW731_12145: alpha-1,3/4-fucosidase [K01206; EC 3.2.1.51]
  CW731_04940: glycosylasparaginase [K01444; EC 3.5.1.26]
  CW731_00300: beta-N-acetylhexosaminidase [K12373; EC 3.2.1.52]
  CW731_00400: beta-N-acetylhexosaminidase [K12373; EC 3.2.1.52]
  CW731_00405: glycoside hydrolase family 20 [K12373; EC 3.2.1.52]
  CW731_04945: beta-N-acetylhexosaminidase [K12373; EC 3.2.1.52]
  CW731_07695: formylglycine-generating enzyme family protein [K13444; EC 1.8.3.7]
